Marinobacter-adhaerens-HP15-LB (27410/course-materials): Anaplerotic Reactions
Organism: Marinobacter adhaerens HP15
6 reactions and 6 genes.
The model file names no subsystems; reactions are grouped by the subsystem or pathway that their identifiers have in BiGG, VMH, KEGG or MetaCyc, so a group may be only a fragment of its pathway.

1. Isocitrate lyase (ICL), EC 4.1.3.1
   Isocitrate => Glyoxylate + Succinate  (cytosol)
   Genes: KQ249_RS20170

2. Malate synthase (MALS), EC 2.3.3.9
   Acetyl-CoA + Glyoxylate + H2O => Coenzyme A + H+ + L-Malate  (cytosol)
   Genes: KQ249_RS15080

3. Inorganic diphosphatase (PPA), EC 3.6.1.1
   H2O + Diphosphate => H+ + 2 Phosphate  (cytosol)
   Genes: surE or ppa

4. Inorganic triphosphatase (PPA2), EC 3.6.1.25
   H2O + Inorganic triphosphate => H+ + Phosphate + Diphosphate  (cytosol)
   Genes: surE

5. Phosphoenolpyruvate carboxylase (PPC), EC 4.1.1.31
   CO2 + H2O + Phosphoenolpyruvate => H+ + Oxaloacetate + Phosphate  (cytosol)
   Genes: ppc

6. Phosphoenolpyruvate carboxykinase (PPCK), EC 4.1.1.49
   ATP + Oxaloacetate => ADP + CO2 + Phosphoenolpyruvate  (cytosol)
   Genes: KQ249_RS00815